One subsystem of Results_151006_Aerobic_0.25_iMM904_NADcorrected_1127_FTHFLm_g_m_n_c (tlawrence3/Tasmanian-Devil), a genome-scale metabolic model of Saccharomyces cerevisiae S288C: 16 reactions and 28 genes.
The model file names no subsystems; reactions are grouped by the subsystem or pathway that their identifiers have in BiGG, VMH, KEGG or MetaCyc, so a group may be only a fragment of its pathway.

- UDPglucose → 1 3 beta D Glucan + UMP in the cytosol. 1 3 beta glucan synthase, encoded by ((ELO2 [YCR034W] and GSC2 [YGR032W]) and GAS2 [YLR343W]) or ((ELO2 [YCR034W] and GSC2 [YGR032W]) and GAS3 [YMR215W]) or ((ELO2 [YCR034W] and FKS3 [YMR306W]) and GAS3 [YMR215W]) or ((ELO2 [YCR034W] and FKS1 [YLR342W]) and GAS4 [YOL132W]) or ((ELO2 [YCR034W] and FKS3 [YMR306W]) and GAS4 [YOL132W]) or ((ELO2 [YCR034W] and GSC2 [YGR032W]) and GAS5 [YOL030W]) or ((ELO2 [YCR034W] and FKS1 [YLR342W]) and GAS5 [YOL030W]) or ((ELO2 [YCR034W] and FKS3 [YMR306W]) and GAS5 [YOL030W]) or ((ELO2 [YCR034W] and FKS1 [YLR342W]) and GAS2 [YLR343W]) or ((ELO2 [YCR034W] and FKS3 [YMR306W]) and GAS2 [YLR343W]) or ((ELO2 [YCR034W] and GSC2 [YGR032W]) and GAS4 [YOL132W]) or ((ELO2 [YCR034W] and FKS1 [YLR342W]) and GAS3 [YMR215W]) or ((ELO2 [YCR034W] and GSC2 [YGR032W]) and GAS1 [YMR307W]) or ((ELO2 [YCR034W] and FKS1 [YLR342W]) and GAS1 [YMR307W]) or ((ELO2 [YCR034W] and FKS3 [YMR306W]) and GAS1 [YMR307W]).
- 2 Acetaldehyde → R Acetoin in the cytosol. Acetaldehyde condensation, encoded by PDC1 [YLR044C] or PDC6 [YGR087C] or PDC5 [YLR134W].
- Acetaldehyde → Acetate in the cytosol. Aldehyde dehydrogenase (acetaldehyde, NADP) (EC 1.2.1.-, 1.2.1.4, 1.2.1.5), encoded by ALD6 [YPL061W].
- D Glucosamine 6 phosphate → D Fructose 6 phosphate in the cytosol. Glucosamine-6-phosphate deaminase (EC 3.5.99.6), no gene assigned.
- D Mannose 6 phosphate ⇌ D Fructose 6 phosphate in the cytosol. Mannose-6-phosphate isomerase (EC 5.3.1.8), encoded by PMI40 [YER003C].
- UDPglucose → 1 4 alpha D Glucosyl n + UMP in the cytosol. Glycogen  starch  synthase, encoded by (GLG1 [YKR058W] and GSY1 [YFR015C]) or (GLG2 [YJL137C] and GSY1 [YFR015C]) or (GLG1 [YKR058W] and GSY2 [YLR258W]) or (GLG2 [YJL137C] and GSY2 [YLR258W]).
- 1 4 alpha D Glucosyl n → Glycogen in the cytosol. 1 4 alpha glucan branching enzyme, encoded by GLC3 [YEL011W].
- D_Mannose → D Mannose 6 phosphate in the cytosol. Hexokinase (D-mannose:ATP) (EC 2.7.1.1, 2.7.1.7), encoded by HXK1 [YFR053C] or HXK2 [YGL253W].
- D_Fructose → D Fructose 6 phosphate in the cytosol. Hexokinase (D-fructose:ATP) (EC 2.7.1.1, 2.7.1.4), encoded by HXK1 [YFR053C] or HXK2 [YGL253W].
- L_Lactaldehyde → L_Lactate in the cytosol. Lactaldehyde dehydrogenase (EC 1.2.1.22), no gene assigned.
- D Glucose 1 phosphate ⇌ D Glucose 6 phosphate in the cytosol. Phosphoglucomutase (EC 5.4.2.2, 5.4.2.5, 5.4.2.8), encoded by PGM1 [YKL127W] or PGM2 [YMR105C].
- alpha D Ribose 1 phosphate ⇌ alpha D Ribose 5 phosphate in the cytosol. Phosphopentomutase (EC 5.4.2, 5.4.2.2, 5.4.2.7), encoded by PGM1 [YKL127W] or PGM2 [YMR105C].
- Trehalose → 2 D_Glucose in the vacuole. Alpha alpha trehalase  vacuolar (EC 3.2.1.28), encoded by ATH1 [YPR026W].
- D_Xylulose → D Xylulose 5 phosphate in the cytosol. Xylulokinase (EC 2.7.1.17), encoded by XKS1 [YGR194C].
- Glycerol 3 phosphate → Glycerol in the cytosol. Glycerol-3-phosphatase (EC 3.1.3.2, 3.1.3.21), encoded by GPP2 [YER062C] or GPP1 [YIL053W].
- Glycerol → Glycerol 3 phosphate in the cytosol. Glycerol kinase (EC 2.7.1.30), encoded by GUT1 [YHL032C].

Genes: ELO2, GSC2, GAS2, GAS3, FKS3, FKS1, GAS4, GAS5, GAS1, PDC1, PDC6, PDC5, ALD6, GPP2, GPP1, GLC3, GLG1, GSY1, GLG2, GSY2, GUT1, HXK1, HXK2, PMI40, PGM1, PGM2, ATH1, XKS1

Subsystem: Alternate Carbon Metabolism